A KEGG organism pathway
Organism: Marinobacter sp. LQ44 (Prokaryotes > Bacteria > other Gammaproteobacteria > Marinobacter)
Derived from the reference map by orthology, which does not show that the pathway is active here.

Reactions
- dTDP-4-dehydro-beta-L-rhamnose => dTDP-L-rhamnose. dTDP-L-rhamnose + NADP+ <=> dTDP-4-dehydro-beta-L-rhamnose + NADPH + H+ (R02777, EC 1.1.1.133). Catalysed by dTDP-4-dehydrorhamnose reductase: ASQ50_16045.
- D-Glucose 1-phosphate <=> D-Glucose 6-phosphate (R08639, EC 5.4.2.2). Catalysed by phosphomannomutase / phosphoglucomutase: ASQ50_12640.
- 1D-myo-Inositol 3-phosphate => myo-Inositol. 1D-myo-Inositol 3-phosphate + H2O <=> myo-Inositol + Orthophosphate (R01187, EC 3.1.3.25). Catalysed by myo-inositol-1(or 4)-monophosphatase: ASQ50_02420, ASQ50_12900.
- D-Glucose => D-Glucose 6-phosphate. ATP + D-Glucose <=> ADP + D-Glucose 6-phosphate (R00299, EC 2.7.1.2). Catalysed by glucokinase: ASQ50_19750.

This pathway is Streptomycin biosynthesis - Marinobacter sp. LQ44.
KEGG pathway mlq00521
Class: Metabolism > Biosynthesis of other secondary metabolites
